K. phaffi model iMT1026 Near - zero (bcoltman/Kphaffii_NearZero): Biomass Composition
Organism: Komagataella phaffii GS115
14 reactions and 40 genes.

- 0.136 Palmitoyl-CoA + 0.036 Stearoyl-CoA + 0.303 Octadecenoyl-CoA + 0.004 Tetradecanoyl-CoA + 0.004 Hexacosanoyl-CoA + 0.214 (9Z,12Z,15Z)-Octadecatrienoyl-CoA + 0.033 Hexadecenoyl-CoA + 0.271 Octadecynoyl-CoA <=> Average acyl-CoA in the cytosol. Average fatty acyl-CoA, no gene assigned.
- 0.136 Hexadecanoate + 0.036 octadecanoate + 0.004 hexacosanoate + 0.004 tetradecanoate + 0.033 Hexadecenoate + 0.303 octadecenoate + 0.271 octadecadienoate + 0.214 (9Z,12Z,15Z)-Octadecatrienoic acid <=> Average fatty acid in the cytosol. Average fatty acid, no gene assigned.
- 0.0156 episterol ester, yeast-specific + 0.9261 ergosterol ester, yeast-specific + 0.0156 fecosterol ester, yeast-specific + 0.0049 lanosterol ester, yeast-specific + 0.0378 zymosterol ester, yeast-specific => Steryl Ester in the cytosol. Steryl ester composition (mmol/mmol), no gene assigned.
- 0.2051 PHOSPHOLIPID + 0.4766 Sterols + 0.1167 Steryl Ester + 0.7272 Average glyceride + 0.0091 Sphingolipids => Lipids in the cytosol. Lipid composition (mmol/g), no gene assigned. Closed in the default model.
- 0.0156 episterol + 0.9261 Ergosterol + 0.0156 fecosterol + 0.0049 Lanosterol + 0.0378 zymosterol => Sterols in the cytosol. Sterol composition (mmol/mmol), no gene assigned. Closed in the default model.
- 0.345 1,2-Diacylglycerol, yeast-specific + 0.655 triglyceride, yeast-specific => Average glyceride in the cytosol. Diglycerides and triglycerides composition (mmol/mmol), no gene assigned.
- 0.803 L-Glutamine + 0.803 L-Glutamate + 0.068 L-Methionine + 0.56 L-Serine + 0.932 L-Alanine + 0.389 L-Aspartate + 0.618 Glycine + 0.389 L-Asparagine + 0.609 L-Arginine + 0.114 Ornithine + 0.124 L-Tryptophan + 0.275 L-Phenylalanine + 0.563 L-Lysine + 0.189 L-Tyrosine + 0.515 L-Threonine + 0.013 L-Cysteine + 0.616 L-Leucine + 0.162 L-Histidine + 0.507 L-Valine + 0.331 L-Proline + 0.387 L-Isoleucine => Protein in the cytosol. Aminoacid composition mmol/g), no gene assigned. Closed in the default model.
- 0.022 Trehalose + 0.205 Chitin (monomer) + 1.769 Glycogen + 3.065 1,3-beta-D-Glucan + 1.03 Mannan => Carbohydrates in the cytosol. Carbohydrate composition (mmol/g), no gene assigned. Closed in the default model.
- 0.8794 AMP + 0.7618 UMP + 0.7045 GMP + 0.7774 CMP => RNA in the cytosol. RNA composition (mmol/g) - polymerization, encoded by (PAS_chr3_0942 and PAS_chr1-1_0259 and PAS_chr3_0568 and PAS_chr3_0651 and PAS_chr3_0574 and PAS_chr2-2_0431 and PAS_chr2-2_0387 and PAS_chr2-1_0125 and PAS_chr2-1_0554 and PAS_chr4_0826 and PAS_chr1-4_0324 and PAS_chr4_0925 and PAS_chr4_0697 and PAS_chr4_0302 and PAS_chr4_0239 and PAS_chr1-4_0645 and PAS_chr4_0735) or PAS_chr1-4_0359 or PAS_chr2-1_0223 or PAS_chr2-2_0434 or PAS_chr2-2_0309 or PAS_chr2-2_0104 or PAS_chr3_0157 or PAS_chr3_0244 or PAS_chr3_0244 or PAS_chr3_0707 or PAS_chr4_0344 or PAS_chr4_0906. Closed in the default model.
- 0.9565 dAMP + 0.9565 dTMP + 0.6674 dCMP + 0.6674 dGMP => DNA in the cytosol. DNA composition (mmol/g) - polymerization, encoded by (PAS_chr3_0765 and PAS_chr3_0703 and PAS_chr2-1_0868 and PAS_chr2-1_0163 and PAS_chr2-1_0100 and PAS_chr2-1_0697 and PAS_chr2-2_0349 and PAS_chr1-4_0703 and PAS_chr4_0229 and PAS_chr1-3_0083) or PAS_chr2-1_0395 or PAS_chr2-1_0500 or PAS_chr4_0323. Closed in the default model.
- 1e-06 NAD+ [cytosol] + 1e-06 NADP [cytosol] + 1e-06 Reduced glutathione [cytosol] + 1e-06 CoA [cytosol] + 1e-06 FAD [cytosol] + 1e-06 FMN [cytosol] + 1e-06 Ubiquinone-6 [mitochondria] + 1e-06 Protoheme [mitochondria] + 1e-06 Thiamine [cytosol] + 1e-06 Tetrahydrofolate [cytosol] + 1e-06 Biotin [cytosol] => Cofactors and small molecules [cytosol]. Cofactor composition (mmol/g DCW), no gene assigned. Closed in the default model.
- H2O + ATP => H+ + Phosphate + ADP in the cytosol. ATP maintenance requirement (EC 3.6.1.15, 3.6.1.3, 3.6.1.5), no gene assigned.
- 0.619 L-Glutamine + 0.619 L-Glutamate + 0.018 L-Methionine + 0.578 L-Serine + 0.777 L-Alanine + 0.447 L-Aspartate + 0.714 Glycine + 0.447 L-Asparagine + 0.678 L-Arginine + 0.09 L-Tryptophan + 0.307 L-Phenylalanine + 0.596 L-Lysine + 0.235 L-Tyrosine + 0.587 L-Threonine + 0.036 L-Cysteine + 0.66 L-Leucine + 0.208 L-Histidine + 0.515 L-Valine + 0.461 L-Proline + 0.407 L-Isoleucine => Protein in the cytosol. Aminoacid compositionmu 0.05 (mmol/g), no gene assigned. Closed in the default model.
- 0.718 L-Glutamine + 0.718 L-Glutamate + 0.001 L-Methionine + 0.572 L-Serine + 0.927 L-Alanine + 0.413 L-Aspartate + 0.681 Glycine + 0.413 L-Asparagine + 0.681 L-Arginine + 0.091 L-Tryptophan + 0.291 L-Phenylalanine + 0.627 L-Lysine + 0.191 L-Tyrosine + 0.554 L-Threonine + 0.009 L-Cysteine + 0.627 L-Leucine + 0.191 L-Histidine + 0.5 L-Valine + 0.418 L-Proline + 0.4 L-Isoleucine => Protein in the cytosol. Aminoacid compositionmu 0.16 (mmol/g), no gene assigned. Closed in the default model.